Model Exported from COBRA Toolbox (emilpaulitz/PCM): Reactions with no subsystem (part 1 of 3)
Organism: an organism or community that the file does not name
679 reactions and 528 genes.

reaction | equation | compartment | EC | gene rule | PMID
usage_prot_A0A1I9LMN9 | prot_pool → prot_A0A1I9LMN9 | chloroplast | - | At3g55870 | -
usage_prot_B5X4Z4 | prot_pool → prot_B5X4Z4 | chloroplast | - | At4g37670 | -
usage_prot_B9DFU2 | prot_pool → prot_B9DFU2 | chloroplast | - | At2g26170 | -
usage_prot_B9DHD3 | prot_pool → prot_B9DHD3 | chloroplast | - | At5g10330 | -
usage_prot_F4I907 | prot_pool → prot_F4I907 | chloroplast | - | At1g17650 | -
usage_prot_F4IPY2 | prot_pool → prot_F4IPY2 | chloroplast | - | At2g31170 | -
usage_prot_F4JHA2 | prot_pool → prot_F4JHA2 | chloroplast | - | At4g02260 | -
usage_prot_F4JJT9 | prot_pool → prot_F4JJT9 | chloroplast | - | At4g33760 | -
usage_prot_F4KE63 | prot_pool → prot_F4KE63 | chloroplast | - | At5g16715 | -
usage_prot_G00006 | prot_pool → prot_G00006 | chloroplast | - | ATTsu_0_1G56910 | -
usage_prot_G00008 | prot_pool → prot_G00008 | chloroplast | - | ATTsu_0_1G36680 | -
R10948_EXP_1: ATP:HCO3- phosphotransferase | Adenosine 5-triphosphate + 2 H+, proton + Bicarbonate + 3.20553 prot_G00008 → Adenosine 5-diphosphate + Carboxyphosphate | chloroplast | 6.3.5.5 | ATTsu_0_1G36680 | -
R01052: ADP:D-ribose-5-phosphate adenylyltransferase | Adenosine 5-diphosphate + 3 H+, proton + D-Ribose 5-phosphate + 0.447799 prot_standard → Orthophosphate + ADP-ribose | chloroplast | 2.7.7.35 | - | -
R08676: ADP-glucose:D-fructose 2-alpha-D-glucosyltransferase | Adenosine 5-diphosphate + H+, proton + Sucrose + 0.647426 prot_Q00917 → D-Fructose + ADP-Glucose | chloroplast | 2.4.1.13 | At5g49190 | -
R08676_REV: ADP-glucose:D-fructose 2-alpha-D-glucosyltransferase (reversible) | D-Fructose + ADP-Glucose + 0.647426 prot_Q00917 → Adenosine 5-diphosphate + H+, proton + Sucrose | chloroplast | 2.4.1.13 | At5g49190 | -
NADH_dmg_h: spontaneous NADH damaging; MNXR117736 | H2O, water + NADH + 2 H+, proton + 0.447799 prot_standard → (6S)-6beta-Hydroxy-1,4,5,6-tetrahydronicotinamide-adenine dinucleotide | chloroplast | - | - | -
R00094_REV: glutathione:NAD+ oxidoreductase (reversible) | NADH + H+, proton + Glutathione disulfide + 0.28052 prot_G00910 → 2 Glutathione + NAD+ | chloroplast | 1.8.1.7 | ATTsu_0_3G50300 | -
R00094: glutathione:NAD+ oxidoreductase | 2 Glutathione + NAD+ + 0.261826 prot_G00910 → NADH + H+, proton + Glutathione disulfide | chloroplast | 1.8.1.7 | ATTsu_0_3G50300 | -
R00260: glutamate racemase | Glutamate + H+, proton + 0.447799 prot_standard → D-Glutamate | chloroplast | 5.1.1.3 | - | -
R00260_REV: glutamate racemase (reversible) | D-Glutamate + 0.447799 prot_standard → Glutamate + H+, proton | chloroplast | 5.1.1.3 | - | -
R00430_EXP_1: GTP:pyruvate 2-O-phosphotransferase | Phosphoenolpyruvate + H+, proton + Guanosine diphosphate + 0.00453513 prot_G00194 + 0.00471191 prot_G00742 → Pyruvate + Guanosine triphosphate | chloroplast | 2.7.1.40 | ATTsu_0_1G39050 and ATTsu_0_3G32230 | -
R01148_REV: D-alanine:2-oxoglutarate aminotransferase (reversible) | Pyruvate + D-Glutamate + 0.0335498 prot_Q8L493 → alpha-Ketoglutarate, 2-Oxoglutarate + H+, proton + D-Alanine | chloroplast | 2.6.1.21 | At5g57850 | -
R01148: D-alanine:2-oxoglutarate aminotransferase | alpha-Ketoglutarate, 2-Oxoglutarate + H+, proton + D-Alanine + 0.0335498 prot_Q8L493 → Pyruvate + D-Glutamate | chloroplast | 2.6.1.21 | At5g57850 | -
R01699_EXP_1: pyruvate:[dihydrolipoyllysine-residue acetyltransferase]-lipoyllysine 2-oxidoreductase (decarboxylating, acceptor-acetylating) | Pyruvate + H+, proton + (R)-N6-lipoyl-L-lysyl-[protein] + 0.0225332 prot_G00328 → (R)-N6-(S8-acetyldihydrolipoyl)-L-lysine residue + CO2, carbon dioxide | chloroplast | 1.2.4.1 | ATTsu_0_1G10080 | -
R00134_REV: formate:NADP+ oxidoreductase (reversible) | NADPH + CO2, carbon dioxide + 0.447799 prot_standard → NADP+ + Formate | chloroplast | 1.17.1.10 | - | -
R00134: formate:NADP+ oxidoreductase | NADP+ + Formate + 0.447799 prot_standard → NADPH + CO2, carbon dioxide | chloroplast | 1.17.1.10 | - | -
R01699_EXP_2: pyruvate:[dihydrolipoyllysine-residue acetyltransferase]-lipoyllysine 2-oxidoreductase (decarboxylating, acceptor-acetylating) | Pyruvate + H+, proton + (R)-N6-lipoyl-L-lysyl-[protein] + 0.0210997 prot_G00074 → (R)-N6-(S8-acetyldihydrolipoyl)-L-lysine residue + CO2, carbon dioxide | chloroplast | 1.2.4.1 | ATTsu_0_1G36910 | -
R01699_EXP_3: pyruvate:[dihydrolipoyllysine-residue acetyltransferase]-lipoyllysine 2-oxidoreductase (decarboxylating, acceptor-acetylating) | Pyruvate + H+, proton + (R)-N6-lipoyl-L-lysyl-[protein] + 0.0209608 prot_G00512 → (R)-N6-(S8-acetyldihydrolipoyl)-L-lysine residue + CO2, carbon dioxide | chloroplast | 1.2.4.1 | ATTsu_0_2G33750 | -
R03050_REV: 2-Acetolactate pyruvate-lyase (carboxylating) (reversible) | Pyruvate + 2-(alpha-Hydroxyethyl)thiamine diphosphate + 1.04258 prot_G00942 → ThPP, Thiamine pyrophosphate + 2-Acetolactate | chloroplast | 2.2.1.6 | ATTsu_0_3G44400 | -
R03050: 2-Acetolactate pyruvate-lyase (carboxylating) | ThPP, Thiamine pyrophosphate + 2-Acetolactate + 1.13105 prot_G00942 → Pyruvate + 2-(alpha-Hydroxyethyl)thiamine diphosphate | chloroplast | 2.2.1.6 | ATTsu_0_3G44400 | -
R04673: (S)-2-Aceto-2-hydroxybutanoate pyruvate-lyase (carboxylating) | H+, proton + 2-Oxobutanoate + 2-(alpha-Hydroxyethyl)thiamine diphosphate + 5.08653 prot_G00942 → ThPP, Thiamine pyrophosphate + (S)-2-Aceto-2-hydroxybutanoate | chloroplast | 2.2.1.6 | ATTsu_0_3G44400 | -
R04673_REV: (S)-2-Aceto-2-hydroxybutanoate pyruvate-lyase (carboxylating) (reversible) | ThPP, Thiamine pyrophosphate + (S)-2-Aceto-2-hydroxybutanoate + 1.13105 prot_G00942 → H+, proton + 2-Oxobutanoate + 2-(alpha-Hydroxyethyl)thiamine diphosphate | chloroplast | 2.2.1.6 | ATTsu_0_3G44400 | -
R00430_EXP_2: GTP:pyruvate 2-O-phosphotransferase | Phosphoenolpyruvate + H+, proton + Guanosine diphosphate + 0.00471191 prot_G00742 + 0.00459929 prot_G01246 → Pyruvate + Guanosine triphosphate | chloroplast | 2.7.1.40 | ATTsu_0_3G32230 and ATTsu_0_5G51890 | -
R00572_EXP_1: CTP:pyruvate 2-O-phosphotransferase | Phosphoenolpyruvate + H+, proton + CDP + 0.00453513 prot_G00194 + 0.00471191 prot_G00742 → Pyruvate + Cytidine triphosphate | chloroplast | 2.7.1.40 | ATTsu_0_1G39050 and ATTsu_0_3G32230 | -
R00767_EXP_1: CTP:D-fructose-6-phosphate 1-phosphotransferase | H+, proton + D-Fructose 6-phosphate + Cytidine triphosphate + 0.226403 prot_G00525 → CDP + Fructose 1,6-bisphosphate | chloroplast | 2.7.1.11 | ATTsu_0_2G22240 | -
R00572_EXP_2: CTP:pyruvate 2-O-phosphotransferase | Phosphoenolpyruvate + H+, proton + CDP + 0.00471191 prot_G00742 + 0.00459929 prot_G01246 → Pyruvate + Cytidine triphosphate | chloroplast | 2.7.1.40 | ATTsu_0_3G32230 and ATTsu_0_5G51890 | -
R00767_EXP_2: CTP:D-fructose-6-phosphate 1-phosphotransferase | H+, proton + D-Fructose 6-phosphate + Cytidine triphosphate + 0.226306 prot_G01353 → CDP + Fructose 1,6-bisphosphate | chloroplast | 2.7.1.11 | ATTsu_0_5G60330 | -
R00659_EXP_1: UTP:pyruvate 2-O-phosphotransferase | Uridine diphosphate + Phosphoenolpyruvate + H+, proton + 0.00453513 prot_G00194 + 0.00471191 prot_G00742 → Pyruvate + Uridine triphosphate | chloroplast | 2.7.1.40 | ATTsu_0_1G39050 and ATTsu_0_3G32230 | -
R00769_EXP_1: UTP:D-fructose-6-phosphate 1-phosphotransferase | Uridine triphosphate + H+, proton + D-Fructose 6-phosphate + 0.226403 prot_G00525 → Uridine diphosphate + Fructose 1,6-bisphosphate | chloroplast | 2.7.1.11 | ATTsu_0_2G22240 | -
R00659_EXP_2: UTP:pyruvate 2-O-phosphotransferase | Uridine diphosphate + Phosphoenolpyruvate + H+, proton + 0.00471191 prot_G00742 + 0.00459929 prot_G01246 → Pyruvate + Uridine triphosphate | chloroplast | 2.7.1.40 | ATTsu_0_3G32230 and ATTsu_0_5G51890 | -
R00769_EXP_2: UTP:D-fructose-6-phosphate 1-phosphotransferase | Uridine triphosphate + H+, proton + D-Fructose 6-phosphate + 0.226306 prot_G01353 → Uridine diphosphate + Fructose 1,6-bisphosphate | chloroplast | 2.7.1.11 | ATTsu_0_5G60330 | -
R00724_EXP_1: ITP:pyruvate 2-O-phosphotransferase | Phosphoenolpyruvate + 2 H+, proton + IDP + 0.00453513 prot_G00194 + 0.00471191 prot_G00742 → Pyruvate + ITP | chloroplast | 2.7.1.40 | ATTsu_0_1G39050 and ATTsu_0_3G32230 | -
R00770_EXP_1: ITP:D-fructose-6-phosphate 1-phosphotransferase | ITP + D-Fructose 6-phosphate + 0.226403 prot_G00525 → IDP + Fructose 1,6-bisphosphate | chloroplast | 2.7.1.11 | ATTsu_0_2G22240 | -
R00724_EXP_2: ITP:pyruvate 2-O-phosphotransferase | Phosphoenolpyruvate + 2 H+, proton + IDP + 0.00471191 prot_G00742 + 0.00459929 prot_G01246 → Pyruvate + ITP | chloroplast | 2.7.1.40 | ATTsu_0_3G32230 and ATTsu_0_5G51890 | -
R00770_EXP_2: ITP:D-fructose-6-phosphate 1-phosphotransferase | ITP + D-Fructose 6-phosphate + 0.226306 prot_G01353 → IDP + Fructose 1,6-bisphosphate | chloroplast | 2.7.1.11 | ATTsu_0_5G60330 | -
R01138_EXP_1: dATP:pyruvate 2-O-phosphotransferase | Phosphoenolpyruvate + H+, proton + dADP + 0.00453513 prot_G00194 + 0.00471191 prot_G00742 → Pyruvate + dATP | chloroplast | 2.7.1.40 | ATTsu_0_1G39050 and ATTsu_0_3G32230 | -
R01138_EXP_2: dATP:pyruvate 2-O-phosphotransferase | Phosphoenolpyruvate + H+, proton + dADP + 0.00471191 prot_G00742 + 0.00459929 prot_G01246 → Pyruvate + dATP | chloroplast | 2.7.1.40 | ATTsu_0_3G32230 and ATTsu_0_5G51890 | -
R01375: L-glutamine:phenylpyruvate aminotransferase | Glutamine + H+, proton + Phenylpyruvate + 0.447799 prot_standard → 2-Oxoglutaramate + Phenylalanine | chloroplast | 2.6.1.64 | - | -
R01375_REV: L-glutamine:phenylpyruvate aminotransferase (reversible) | 2-Oxoglutaramate + Phenylalanine + 0.447799 prot_standard → Glutamine + H+, proton + Phenylpyruvate | chloroplast | 2.6.1.64 | - | -
R01655_REV: 5,10-Methenyltetrahydrofolate 5-hydrolase (decyclizing) (reversible) | H+, proton + 10-Formyltetrahydrofolate + 0.0640361 prot_G01061 → H2O, water + 5,10-Methenyltetrahydrofolate | chloroplast | 3.5.4.9 | ATTsu_0_4G10700 | -
NADPH_dmg_h: spontaneous NADPH damaging; MNXR159750 | H2O, water + NADPH + 0.447799 prot_standard → (6S)-6beta-Hydroxy-1,4,5,6-tetrahydronicotinamide-adenine dinucleotide phosphate | chloroplast | - | - | -
R00188: adenosine-3',5'-bisphosphate 3'-phosphohydrolase | H2O, water + Adenosine 3',5'-bisphosphate + 0.447799 prot_standard → Adenosine 5-monophosphate + Orthophosphate | chloroplast | 3.1.3.7, 3.1.3.97 | - | -
R07176: AMP,sulfite:thioredoxin-disulfide oxidoreductase (adenosine-5'-phosphosulfate-forming) | Adenosine 5-monophosphate + 2 H+, proton + Sulfite + Thioredoxin disulfide + 0.447799 prot_standard → Adenosine 5-phosphosulfate + Thioredoxin | chloroplast | 1.8.4.10 | - | -
R04859: O3-acetyl-L-serine:thiosulfate 2-amino-2-carboxyethyltransferase (reducing, L-cysteine-forming); | Thiosulfate + Thioredoxin + O-Acetyl-L-serine + 0.0498755 prot_P47999 → Acetate + 2 H+, proton + Sulfite + Cysteine + Thioredoxin disulfide | chloroplast | 2.5.1.47 | At2g43750 | -
R04859_REV: O3-acetyl-L-serine:thiosulfate 2-amino-2-carboxyethyltransferase (reducing, L-cysteine-forming); (reversible) | Acetate + 2 H+, proton + Sulfite + Cysteine + Thioredoxin disulfide + 0.00533231 prot_P47999 → Thiosulfate + Thioredoxin + O-Acetyl-L-serine | chloroplast | 2.5.1.47 | At2g43750 | -
R12690 | Thioredoxin + [Protein]-S-sulfanyl-L-cysteine + 0.447799 prot_standard → H+, proton + Thioredoxin disulfide + [Protein]-L-cysteine + Hydrosulfide | chloroplast | 2.8.1.2 | - | -
R01659: dimethylallyl-diphosphate:isopentenyl-diphosphate dimethylallylcistransferase | 3 H+, proton + [PR0101] Isopentenyl_diphosphate + Dimethylallyl_diphosphate + 0.447799 prot_standard → Diphosphate, Pyrophosphate + Neryl diphosphate | chloroplast | 2.5.1.142, 2.5.1.28, 2.5.1.92 | - | -
R05611_EXP_1: rxn12008 | Diphosphate, Pyrophosphate + all-trans-Octaprenyl diphosphate + 27.7594 prot_Q5M731 → [PR0101] Isopentenyl_diphosphate + all-trans-Heptaprenyl diphosphate | chloroplast | 2.5.1.- | At1g22940 | -
R05612_EXP_1: trans-hexaprenyltranstransferase | [PR0101] Isopentenyl_diphosphate + all-trans-Hexaprenyl diphosphate + 34.2924 prot_Q5M731 → Diphosphate, Pyrophosphate + all-trans-Heptaprenyl diphosphate | chloroplast | 2.5.1.- | At1g22940 | -
R05611_EXP_2: rxn12008 | Diphosphate, Pyrophosphate + all-trans-Octaprenyl diphosphate + 76.9609 prot_Q8S948 → [PR0101] Isopentenyl_diphosphate + all-trans-Heptaprenyl diphosphate | chloroplast | 2.5.1.- | At1g78510 | -
R05612_EXP_2: trans-hexaprenyltranstransferase | [PR0101] Isopentenyl_diphosphate + all-trans-Hexaprenyl diphosphate + 80.4705 prot_Q8S948 → Diphosphate, Pyrophosphate + all-trans-Heptaprenyl diphosphate | chloroplast | 2.5.1.- | At1g78510 | -
R05611_EXP_3: rxn12008 | Diphosphate, Pyrophosphate + all-trans-Octaprenyl diphosphate + 225.295 prot_Q9ZU77 → [PR0101] Isopentenyl_diphosphate + all-trans-Heptaprenyl diphosphate | chloroplast | 2.5.1.- | At2g18620 | -
R05612_EXP_3: trans-hexaprenyltranstransferase | [PR0101] Isopentenyl_diphosphate + all-trans-Hexaprenyl diphosphate + 236.586 prot_Q9ZU77 → Diphosphate, Pyrophosphate + all-trans-Heptaprenyl diphosphate | chloroplast | 2.5.1.- | At2g18620 | -
R05611_EXP_4: rxn12008 | Diphosphate, Pyrophosphate + all-trans-Octaprenyl diphosphate + 27.6895 prot_Q9LRR0 → [PR0101] Isopentenyl_diphosphate + all-trans-Heptaprenyl diphosphate | chloroplast | 2.5.1.- | At3g14510 | -
R05612_EXP_4: trans-hexaprenyltranstransferase | [PR0101] Isopentenyl_diphosphate + all-trans-Hexaprenyl diphosphate + 28.9043 prot_Q9LRR0 → Diphosphate, Pyrophosphate + all-trans-Heptaprenyl diphosphate | chloroplast | 2.5.1.- | At3g14510 | -
R05611_EXP_5: rxn12008 | Diphosphate, Pyrophosphate + all-trans-Octaprenyl diphosphate + 583.832 prot_Q9LUE1 → [PR0101] Isopentenyl_diphosphate + all-trans-Heptaprenyl diphosphate | chloroplast | 2.5.1.- | At3g14530 | -
R05612_EXP_5: trans-hexaprenyltranstransferase | [PR0101] Isopentenyl_diphosphate + all-trans-Hexaprenyl diphosphate + 603.511 prot_Q9LUE1 → Diphosphate, Pyrophosphate + all-trans-Heptaprenyl diphosphate | chloroplast | 2.5.1.- | At3g14530 | -
R05611_EXP_6: rxn12008 | Diphosphate, Pyrophosphate + all-trans-Octaprenyl diphosphate + 36.6633 prot_Q9LUD9 → [PR0101] Isopentenyl_diphosphate + all-trans-Heptaprenyl diphosphate | chloroplast | 2.5.1.- | At3g14550 | -
R05612_EXP_6: trans-hexaprenyltranstransferase | [PR0101] Isopentenyl_diphosphate + all-trans-Hexaprenyl diphosphate + 38.5495 prot_Q9LUD9 → Diphosphate, Pyrophosphate + all-trans-Heptaprenyl diphosphate | chloroplast | 2.5.1.- | At3g14550 | -
R05611_EXP_7: rxn12008 | Diphosphate, Pyrophosphate + all-trans-Octaprenyl diphosphate + 37.3429 prot_Q9LIA0 → [PR0101] Isopentenyl_diphosphate + all-trans-Heptaprenyl diphosphate | chloroplast | 2.5.1.- | At3g29430 | -
R05612_EXP_7: trans-hexaprenyltranstransferase | [PR0101] Isopentenyl_diphosphate + all-trans-Hexaprenyl diphosphate + 39.4941 prot_Q9LIA0 → Diphosphate, Pyrophosphate + all-trans-Heptaprenyl diphosphate | chloroplast | 2.5.1.- | At3g29430 | -
R05611_EXP_8: rxn12008 | Diphosphate, Pyrophosphate + all-trans-Octaprenyl diphosphate + 93.9666 prot_Q9LHR4 → [PR0101] Isopentenyl_diphosphate + all-trans-Heptaprenyl diphosphate | chloroplast | 2.5.1.- | At3g32040 | -
R05612_EXP_8: trans-hexaprenyltranstransferase | [PR0101] Isopentenyl_diphosphate + all-trans-Hexaprenyl diphosphate + 98.4127 prot_Q9LHR4 → Diphosphate, Pyrophosphate + all-trans-Heptaprenyl diphosphate | chloroplast | 2.5.1.- | At3g32040 | -
R05611_EXP_9: rxn12008 | Diphosphate, Pyrophosphate + all-trans-Octaprenyl diphosphate + 22.3278 prot_P34802 → [PR0101] Isopentenyl_diphosphate + all-trans-Heptaprenyl diphosphate | chloroplast | 2.5.1.- | At4g36810 | -
R05612_EXP_9: trans-hexaprenyltranstransferase | [PR0101] Isopentenyl_diphosphate + all-trans-Hexaprenyl diphosphate + 23.8807 prot_P34802 → Diphosphate, Pyrophosphate + all-trans-Heptaprenyl diphosphate | chloroplast | 2.5.1.- | At4g36810 | -
R12638_REV: (reversible) | Diphosphate, Pyrophosphate + 2-cis,6-cis-Farnesyl diphosphate + 0.447799 prot_standard → [PR0101] Isopentenyl_diphosphate + Neryl diphosphate | chloroplast | 2.5.1.142, 2.5.1.92 | - | -
R05613_EXP_1: PPTT | [PR0101] Isopentenyl_diphosphate + all-trans-Pentaprenyl diphosphate + 39.6107 prot_Q5M731 → Diphosphate, Pyrophosphate + all-trans-Hexaprenyl diphosphate | chloroplast | 2.5.1.- | At1g22940 | -
R12639_REV: (reversible) | Diphosphate, Pyrophosphate + Nerylneryl diphosphate + 0.447799 prot_standard → [PR0101] Isopentenyl_diphosphate + 2-cis,6-cis-Farnesyl diphosphate | chloroplast | 2.5.1.142 | - | -
R05613_EXP_2: PPTT | [PR0101] Isopentenyl_diphosphate + all-trans-Pentaprenyl diphosphate + 83.1799 prot_Q8S948 → Diphosphate, Pyrophosphate + all-trans-Hexaprenyl diphosphate | chloroplast | 2.5.1.- | At1g78510 | -
R05613_EXP_3: PPTT | [PR0101] Isopentenyl_diphosphate + all-trans-Pentaprenyl diphosphate + 244.955 prot_Q9ZU77 → Diphosphate, Pyrophosphate + all-trans-Hexaprenyl diphosphate | chloroplast | 2.5.1.- | At2g18620 | -
R05613_EXP_4: PPTT | [PR0101] Isopentenyl_diphosphate + all-trans-Pentaprenyl diphosphate + 29.8548 prot_Q9LRR0 → Diphosphate, Pyrophosphate + all-trans-Hexaprenyl diphosphate | chloroplast | 2.5.1.- | At3g14510 | -
R05613_EXP_5: PPTT | [PR0101] Isopentenyl_diphosphate + all-trans-Pentaprenyl diphosphate + 617.385 prot_Q9LUE1 → Diphosphate, Pyrophosphate + all-trans-Hexaprenyl diphosphate | chloroplast | 2.5.1.- | At3g14530 | -
R05613_EXP_6: PPTT | [PR0101] Isopentenyl_diphosphate + all-trans-Pentaprenyl diphosphate + 40.0223 prot_Q9LUD9 → Diphosphate, Pyrophosphate + all-trans-Hexaprenyl diphosphate | chloroplast | 2.5.1.- | At3g14550 | -
R05613_EXP_7: PPTT | [PR0101] Isopentenyl_diphosphate + all-trans-Pentaprenyl diphosphate + 41.1821 prot_Q9LIA0 → Diphosphate, Pyrophosphate + all-trans-Hexaprenyl diphosphate | chloroplast | 2.5.1.- | At3g29430 | -
R05613_EXP_8: PPTT | [PR0101] Isopentenyl_diphosphate + all-trans-Pentaprenyl diphosphate + 101.841 prot_Q9LHR4 → Diphosphate, Pyrophosphate + all-trans-Hexaprenyl diphosphate | chloroplast | 2.5.1.- | At3g32040 | -
R05613_EXP_9: PPTT | [PR0101] Isopentenyl_diphosphate + all-trans-Pentaprenyl diphosphate + 24.8043 prot_P34802 → Diphosphate, Pyrophosphate + all-trans-Hexaprenyl diphosphate | chloroplast | 2.5.1.- | At4g36810 | -
R07267_EXP_1: (E)-octaprenyl-diphosphate:isopentenyl-diphosphate octaprenyltranstransferase | [PR0101] Isopentenyl_diphosphate + all-trans-Octaprenyl diphosphate + 27.7594 prot_Q5M731 → Diphosphate, Pyrophosphate + all-trans-Nonaprenyl diphosphate | chloroplast | 2.5.1.- | At1g22940 | -
R07267_EXP_2: (E)-octaprenyl-diphosphate:isopentenyl-diphosphate octaprenyltranstransferase | [PR0101] Isopentenyl_diphosphate + all-trans-Octaprenyl diphosphate + 76.9609 prot_Q8S948 → Diphosphate, Pyrophosphate + all-trans-Nonaprenyl diphosphate | chloroplast | 2.5.1.- | At1g78510 | -
R07267_EXP_3: (E)-octaprenyl-diphosphate:isopentenyl-diphosphate octaprenyltranstransferase | [PR0101] Isopentenyl_diphosphate + all-trans-Octaprenyl diphosphate + 225.295 prot_Q9ZU77 → Diphosphate, Pyrophosphate + all-trans-Nonaprenyl diphosphate | chloroplast | 2.5.1.- | At2g18620 | -
R07267_EXP_4: (E)-octaprenyl-diphosphate:isopentenyl-diphosphate octaprenyltranstransferase | [PR0101] Isopentenyl_diphosphate + all-trans-Octaprenyl diphosphate + 27.6895 prot_Q9LRR0 → Diphosphate, Pyrophosphate + all-trans-Nonaprenyl diphosphate | chloroplast | 2.5.1.- | At3g14510 | -
R07267_EXP_5: (E)-octaprenyl-diphosphate:isopentenyl-diphosphate octaprenyltranstransferase | [PR0101] Isopentenyl_diphosphate + all-trans-Octaprenyl diphosphate + 583.832 prot_Q9LUE1 → Diphosphate, Pyrophosphate + all-trans-Nonaprenyl diphosphate | chloroplast | 2.5.1.- | At3g14530 | -
R07267_EXP_6: (E)-octaprenyl-diphosphate:isopentenyl-diphosphate octaprenyltranstransferase | [PR0101] Isopentenyl_diphosphate + all-trans-Octaprenyl diphosphate + 36.6633 prot_Q9LUD9 → Diphosphate, Pyrophosphate + all-trans-Nonaprenyl diphosphate | chloroplast | 2.5.1.- | At3g14550 | -
R07267_EXP_7: (E)-octaprenyl-diphosphate:isopentenyl-diphosphate octaprenyltranstransferase | [PR0101] Isopentenyl_diphosphate + all-trans-Octaprenyl diphosphate + 37.3429 prot_Q9LIA0 → Diphosphate, Pyrophosphate + all-trans-Nonaprenyl diphosphate | chloroplast | 2.5.1.- | At3g29430 | -
R07267_EXP_8: (E)-octaprenyl-diphosphate:isopentenyl-diphosphate octaprenyltranstransferase | [PR0101] Isopentenyl_diphosphate + all-trans-Octaprenyl diphosphate + 93.9666 prot_Q9LHR4 → Diphosphate, Pyrophosphate + all-trans-Nonaprenyl diphosphate | chloroplast | 2.5.1.- | At3g32040 | -
R07267_EXP_9: (E)-octaprenyl-diphosphate:isopentenyl-diphosphate octaprenyltranstransferase | [PR0101] Isopentenyl_diphosphate + all-trans-Octaprenyl diphosphate + 22.3278 prot_P34802 → Diphosphate, Pyrophosphate + all-trans-Nonaprenyl diphosphate | chloroplast | 2.5.1.- | At4g36810 | -
R12638 | [PR0101] Isopentenyl_diphosphate + Neryl diphosphate + 0.447799 prot_standard → Diphosphate, Pyrophosphate + 2-cis,6-cis-Farnesyl diphosphate | chloroplast | 2.5.1.142, 2.5.1.92 | - | -
R12639 | [PR0101] Isopentenyl_diphosphate + 2-cis,6-cis-Farnesyl diphosphate + 0.447799 prot_standard → Diphosphate, Pyrophosphate + Nerylneryl diphosphate | chloroplast | 2.5.1.142 | - | -
hepta2octaPP_h_EXP_1: (E)-heptaprenyl-diphosphate:isopentenyl-diphosphate heptaprenyltranstransferase | [PR0101] Isopentenyl_diphosphate + all-trans-Heptaprenyl diphosphate + 36.0549 prot_Q5M731 → Diphosphate, Pyrophosphate + all-trans-Octaprenyl diphosphate | chloroplast | - | At1g22940 | -
hepta2octaPP_h_EXP_2: (E)-heptaprenyl-diphosphate:isopentenyl-diphosphate heptaprenyltranstransferase | [PR0101] Isopentenyl_diphosphate + all-trans-Heptaprenyl diphosphate + 0.4159 prot_Q8S948 → Diphosphate, Pyrophosphate + all-trans-Octaprenyl diphosphate | chloroplast | - | At1g78510 | -
hepta2octaPP_h_EXP_3: (E)-heptaprenyl-diphosphate:isopentenyl-diphosphate heptaprenyltranstransferase | [PR0101] Isopentenyl_diphosphate + all-trans-Heptaprenyl diphosphate + 9.44192 prot_Q9ZU77 → Diphosphate, Pyrophosphate + all-trans-Octaprenyl diphosphate | chloroplast | - | At2g18620 | -
hepta2octaPP_h_EXP_4: (E)-heptaprenyl-diphosphate:isopentenyl-diphosphate heptaprenyltranstransferase | [PR0101] Isopentenyl_diphosphate + all-trans-Heptaprenyl diphosphate + 9.82222 prot_Q9LRR0 → Diphosphate, Pyrophosphate + all-trans-Octaprenyl diphosphate | chloroplast | - | At3g14510 | -
hepta2octaPP_h_EXP_5: (E)-heptaprenyl-diphosphate:isopentenyl-diphosphate heptaprenyltranstransferase | [PR0101] Isopentenyl_diphosphate + all-trans-Heptaprenyl diphosphate + 9.76591 prot_Q9LUE1 → Diphosphate, Pyrophosphate + all-trans-Octaprenyl diphosphate | chloroplast | - | At3g14530 | -
hepta2octaPP_h_EXP_6: (E)-heptaprenyl-diphosphate:isopentenyl-diphosphate heptaprenyltranstransferase | [PR0101] Isopentenyl_diphosphate + all-trans-Heptaprenyl diphosphate + 9.80909 prot_Q9LUD9 → Diphosphate, Pyrophosphate + all-trans-Octaprenyl diphosphate | chloroplast | - | At3g14550 | -
hepta2octaPP_h_EXP_7: (E)-heptaprenyl-diphosphate:isopentenyl-diphosphate heptaprenyltranstransferase | [PR0101] Isopentenyl_diphosphate + all-trans-Heptaprenyl diphosphate + 9.72273 prot_Q9LIA0 → Diphosphate, Pyrophosphate + all-trans-Octaprenyl diphosphate | chloroplast | - | At3g29430 | -
hepta2octaPP_h_EXP_8: (E)-heptaprenyl-diphosphate:isopentenyl-diphosphate heptaprenyltranstransferase | [PR0101] Isopentenyl_diphosphate + all-trans-Heptaprenyl diphosphate + 9.83232 prot_Q9LHR4 → Diphosphate, Pyrophosphate + all-trans-Octaprenyl diphosphate | chloroplast | - | At3g32040 | -
hepta2octaPP_h_EXP_9: (E)-heptaprenyl-diphosphate:isopentenyl-diphosphate heptaprenyltranstransferase | [PR0101] Isopentenyl_diphosphate + all-trans-Heptaprenyl diphosphate + 10.1449 prot_P34802 → Diphosphate, Pyrophosphate + all-trans-Octaprenyl diphosphate | chloroplast | - | At4g36810 | -
R01858_EXP_1: dGTP:pyruvate 2-O-phosphotransferase | Phosphoenolpyruvate + 2 H+, proton + dGDP + 0.00542854 prot_Q93Z53 + 0.00564667 prot_Q9LIK0 → Pyruvate + dGTP | chloroplast | 2.7.1.40 | At1g32440 and At3g22960 | -
R01858_EXP_2: dGTP:pyruvate 2-O-phosphotransferase | Phosphoenolpyruvate + 2 H+, proton + dGDP + 0.00550718 prot_Q9FLW9 + 0.00564667 prot_Q9LIK0 → Pyruvate + dGTP | chloroplast | 2.7.1.40 | At3g22960 and At5g52920 | -
R02016: NADPH:oxidized-thioredoxin oxidoreductase | NADPH + H+, proton + Thioredoxin disulfide + 0.14108 prot_O22229 → NADP+ + Thioredoxin | chloroplast | 1.8.1.9 | At2g41680 | -
R03321: beta-D-Glucose 6-phosphate ketol-isomerase | 2 H+, proton + beta-D-glucose 6-phosphate + 0.00466817 prot_G01162 → D-Fructose 6-phosphate | chloroplast | 5.3.1.9 | ATTsu_0_4G31750 | -
R03321_REV: beta-D-Glucose 6-phosphate ketol-isomerase (reversible) | D-Fructose 6-phosphate + 0.0239154 prot_G01162 → 2 H+, proton + beta-D-glucose 6-phosphate | chloroplast | 5.3.1.9 | ATTsu_0_4G31750 | -
R03409_REV: guanosine 3'-diphosphate 5'-triphosphate 5'-phosphohydrolase (reversible) | Orthophosphate + H+, proton + Guanosine 3',5'-bis(diphosphate) + 0.447799 prot_standard → H2O, water + Guanosine 3'-diphosphate 5'-triphosphate | chloroplast | 3.6.1.11, 3.6.1.40 | - | -
R00802: sucrose alpha-glucohydrolase | H2O, water + Sucrose + 0.0138969 prot_Q9FK88 → D-Fructose + alpha-D-Glucose | chloroplast | 3.2.1.20, 3.2.1.26, 3.2.1.48 | At5g22510 | -
R01158: L-histidinol:NAD+ oxidoreductase | H2O, water + L-histidinol + 2 NAD+ + 0.399389 prot_Q9C5U8 → 2 NADH + 2 H+, proton + L-Histidine | chloroplast | 1.1.1.23 | At5g63890 | -
R04928_EXP_1: ATP:adenylylsulfate 3'-phosphotransferase | Adenosine 5-triphosphate + H+, proton + Adenylyl selenate + 0.0304197 prot_Q43295 → Adenosine 5-diphosphate + 3'-Phosphoadenylyl selenate | chloroplast | 2.7.1.25 | At2g14750 | -
R04940: rxn11637 | NADPH + 3'-Phosphoadenylyl selenate + 0.447799 prot_standard → NADP+ + Adenosine 3',5'-bisphosphate + 5 H+, proton + Selenite | chloroplast | - | - | -
R04928_EXP_2: ATP:adenylylsulfate 3'-phosphotransferase | Adenosine 5-triphosphate + H+, proton + Adenylyl selenate + 0.0326562 prot_O49196 → Adenosine 5-diphosphate + 3'-Phosphoadenylyl selenate | chloroplast | 2.7.1.25 | At4g39940 | -
R04928_EXP_3: ATP:adenylylsulfate 3'-phosphotransferase | Adenosine 5-triphosphate + H+, proton + Adenylyl selenate + 0.0347886 prot_Q84JF0 → Adenosine 5-diphosphate + 3'-Phosphoadenylyl selenate | chloroplast | 2.7.1.25 | At5g67520 | -